AGORA2 Enterococcus mundtii ATCC 882: Valine, leucine, and isoleucine metabolism
Organism: Enterococcus mundtii ATCC 882
9 reactions and 5 genes.

- (S)-2-Acetolactate + Thiamine diphosphate <-> Hydroxy ethyl Thiamin diphosphate + Pyruvate in the cytosol. 2-Acetolactate pyruvate-lyase (carboxylating) (EC 2.2.1.6), encoded by UAC_RS06290.
- H+ + Pyruvate + Thiamine diphosphate -> CO2 + Hydroxy ethyl Thiamin diphosphate in the cytosol. pyruvatethiamin diphosphate acetaldehydetransferase (EC 2.2.1.6), encoded by UAC_RS06290 or (UAC_RS09230 and UAC_RS09225).
- 2-Oxoglutarate + L-isoleucine <-> 3-methyl-2-oxopentanoate + L-glutamate in the cytosol. Isoleucine Transaminase (EC 2.6.1.42), encoded by UAC_RS08820.
- 3-methyl-2-oxopentanoate + CoA + NAD+ -> 2-methylbutanoyl-CoA(4-) + CO2 + NADH in the cytosol. 2-oxoisovalerate dehydrogenase (acylating; 3-methyl-2-oxopentanoate) (EC 1.2.1.25), no gene assigned.
- 2-Oxoglutarate + L-leucine <-> 4-methyl-2-oxopentanoate + L-glutamate in the cytosol. Leucine Transaminase (EC 2.6.1.42, 2.6.1.6, 2.6.1.67), encoded by UAC_RS08820.
- 4-methyl-2-oxopentanoate + CoA + NAD+ <-> CO2 + Isovaleryl-CoA + NADH in the cytosol. 2-oxoisovalerate dehydrogenase (acylating; 4-methyl-2-oxopentaoate) (EC 1.2.1.25), no gene assigned.
- 2-Oxoglutarate + L-valine <-> 3-methyl-2-oxobutanoate + L-glutamate in the cytosol. Valine Transaminase (EC 2.6.1.42, 2.6.1.6), encoded by UAC_RS08820.
- S-Acetyldihydrolipoamide + Thiamine diphosphate -> Hydroxy ethyl Thiamin diphosphate + lipoamide in the cytosol. Lipoamide synthase (EC 1.2.4.1), encoded by UAC_RS09225 and UAC_RS09230.
- 2-methylacetoacetyl-CoA(4-) + CoA -> Acetyl-CoA + Propanoyl-CoA in the cytosol. 2-Methylacetyl-CoA thiolase (EC 2.3.1.16), encoded by UAC_RS09910.

Genes: UAC_RS06290, UAC_RS09230, UAC_RS09225, UAC_RS08820, UAC_RS09910